dipicolinate biosynthesis in Serinicoccus marinus
Subsystem of Serinicoccus-marinus (paromita98/RECONSTRUCTION-OF-GENOME-SCALE-METABOLIC-MODEL), a genome-scale metabolic model of Serinicoccus marinus. It holds 3 reactions and 2 genes.

reaction | equation | compartment | EC | gene rule | PMID
ATP:L-aspartate 4-phosphotransferase | ATP + L-Aspartate <=> ADP + 4-Phospho-L-aspartate | cytosol | 2.7.2.4 | NZ_CP043808_1_2231204_2232415 | -
L-Aspartate-4-semialdehyde:NADP+ oxidoreductase (phosphorylating) | Phosphate + NADP + L-Aspartate4-semialdehyde <=> H+ + NADPH + 4-Phospho-L-aspartate | cytosol | 1.2.1.11 | NZ_CP043808_1_2232523_2233602 | -
L-Aspartate-4-semialdehyde hydro-lyase (adding pyruvate and cyclizing) | Pyruvate + L-Aspartate4-semialdehyde => H2O + H+ + (2S,4S)-4-Hydroxy-2,3,4,5-tetrahydrodipicolinate | cytosol | 4.3.3.7, 4.2.1.52 | - | -

Genes: NZ_CP043808_1_2231204_2232415, NZ_CP043808_1_2232523_2233602